# Ubiquinone and other terpenoid-quinone biosynthesis - Thalassotalea sp. PS06
KEGG pathway thap00130
Organism: Thalassotalea sp. PS06 (Prokaryotes > Bacteria > other Gammaproteobacteria > Thalassotalea)
Genes are placed on KEGG's reference pathway by orthology. The organism may not use every step.
Class: Metabolism > Metabolism of cofactors and vitamins

[Ubiquinone biosynthesis, prokaryotes, chorismate (+ polyprenyl-PP) => ubiquinol (module M00117, complete in this genome)]
Step 1: Chorismate <=> 4-Hydroxybenzoate. 4-Hydroxybenzoate + Pyruvate <=> Chorismate (R01302, EC 4.1.3.40). Catalysed by chorismate lyase: FNC98_15135.
Step 2: 4-Hydroxybenzoate + all-trans-Polyprenyl diphosphate => 4-Hydroxy-3-polyprenylbenzoate. all-trans-Polyprenyl diphosphate + 4-Hydroxybenzoate <=> 4-Hydroxy-3-polyprenylbenzoate + Diphosphate (R05000, EC 2.5.1.39). Catalysed by 4-hydroxybenzoate polyprenyltransferase: FNC98_15150.
Step 3: 4-Hydroxy-3-polyprenylbenzoate => 2-Polyprenylphenol. 2-Polyprenylphenol + CO2 <=> 4-Hydroxy-3-polyprenylbenzoate (R04985, EC 4.1.1.98). Catalysed by 4-hydroxy-3-polyprenylbenzoate decarboxylase: ubiD (FNC98_15450); flavin prenyltransferase: FNC98_02140.
Step 4: 2-Polyprenylphenol => 2-Polyprenyl-6-hydroxyphenol. 2-Polyprenylphenol + NADPH + H+ + Oxygen <=> 2-Polyprenyl-6-hydroxyphenol + NADP+ + H2O (R08768, EC 1.14.13.240). Catalysed by 2-polyprenylphenol 6-hydroxylase: FNC98_03195.
Step 5: 2-Polyprenyl-6-hydroxyphenol => 2-Polyprenyl-6-methoxyphenol. 2-Polyprenyl-6-hydroxyphenol + S-Adenosyl-L-methionine <=> 2-Polyprenyl-6-methoxyphenol + S-Adenosyl-L-homocysteine (R08769, EC 2.1.1.222). Catalysed by 2-polyprenyl-6-hydroxyphenyl methylase / 3-demethylubiquinone-9 3-methyltransferase: ubiG (FNC98_07060).
Step 6: 2-Polyprenyl-6-methoxyphenol => 2-Methoxy-6-all-trans-polyprenyl-1,4-benzoquinol. 2-Polyprenyl-6-methoxyphenol + Oxygen <=> 2-Methoxy-6-all-trans-polyprenyl-1,4-benzoquinol + H2O (R12658, EC 1.14.13.-). Catalysed by 2-octaprenyl-6-methoxyphenol hydroxylase: ubiH (FNC98_03190).
Step 7: 2-Methoxy-6-all-trans-polyprenyl-1,4-benzoquinol => 5-Methoxy-2-methyl-3-(all-trans-polyprenyl)benzene-1,4-diol. S-Adenosyl-L-methionine + 2-Methoxy-6-all-trans-polyprenyl-1,4-benzoquinol <=> S-Adenosyl-L-homocysteine + 5-Methoxy-2-methyl-3-(all-trans-polyprenyl)benzene-1,4-diol (R09737, EC 2.1.1.201). Catalysed by demethylmenaquinone methyltransferase / 2-methoxy-6-polyprenyl-1,4-benzoquinol methylase: ubiE (FNC98_16085).
Step 8: 5-Methoxy-2-methyl-3-(all-trans-polyprenyl)benzene-1,4-diol => 3-Demethylubiquinol. 5-Methoxy-2-methyl-3-(all-trans-polyprenyl)benzene-1,4-diol + Reduced acceptor + Oxygen <=> 3-Demethylubiquinol + Acceptor + H2O (R12067, EC 1.14.99.60). Catalysed by 3-demethoxyubiquinol 3-hydroxylase: ubiF (FNC98_11430).
Step 9: 3-Demethylubiquinol => Ubiquinol. S-Adenosyl-L-methionine + 3-Demethylubiquinol <=> S-Adenosyl-L-homocysteine + Ubiquinol (R12657, EC 2.1.1.64). Catalysed by 2-polyprenyl-6-hydroxyphenyl methylase / 3-demethylubiquinone-9 3-methyltransferase: ubiG.

[Further reactions]
1,4-Dihydroxy-2-naphthoate + all-trans-Polyprenyl diphosphate => Demethylmenaquinol. all-trans-Polyprenyl diphosphate + 1,4-Dihydroxy-2-naphthoate <=> Demethylmenaquinol + Diphosphate + CO2 (R10757, EC 2.5.1.74). Catalysed by 1,4-dihydroxy-2-naphthoate polyprenyltransferase: FNC98_13940.
Demethylmenaquinol => Menaquinol. Demethylmenaquinol + S-Adenosyl-L-methionine <=> Menaquinol + S-Adenosyl-L-homocysteine (R09736, EC 2.1.1.163). Catalysed by demethylmenaquinone methyltransferase / 2-methoxy-6-polyprenyl-1,4-benzoquinol methylase: ubiE.
Links 2-Polyprenyl-3-methyl-6-methoxy-1,4-benzoquinone and 2-Polyprenyl-3-methyl-5-hydroxy-6-methoxy-1,4-benzoquinone. 2-Polyprenyl-3-methyl-6-methoxy-1,4-benzoquinone + Reduced acceptor + Oxygen <=> 2-Polyprenyl-3-methyl-5-hydroxy-6-methoxy-1,4-benzoquinone + Acceptor + H2O (R08775, EC 1.14.13.-). Catalysed by 3-demethoxyubiquinol 3-hydroxylase: ubiF.
3-(4-Hydroxyphenyl)pyruvate => Homogentisate. 3-(4-Hydroxyphenyl)pyruvate + Oxygen <=> Homogentisate + CO2 (R02521, EC 1.13.11.27). Catalysed by 4-hydroxyphenylpyruvate dioxygenase: hppD (FNC98_05590).
2-Polyprenyl-6-methoxyphenol + Oxygen <=> 2-Polyprenyl-6-methoxy-1,4-benzoquinone + H2O (R08773, EC 1.14.13.-). Catalysed by 2-octaprenyl-6-methoxyphenol hydroxylase: ubiH.
2-Polyprenyl-6-methoxy-1,4-benzoquinone + S-Adenosyl-L-methionine <=> 2-Polyprenyl-3-methyl-6-methoxy-1,4-benzoquinone + S-Adenosyl-L-homocysteine (R08774). Catalysed by demethylmenaquinone methyltransferase / 2-methoxy-6-polyprenyl-1,4-benzoquinol methylase: ubiE.

[Other genes on the map]
FNC98_01485: hypothetical protein

[Modules complete in this genome]
Ubiquinone biosynthesis, prokaryotes, chorismate (+ polyprenyl-PP) => ubiquinol (M00117)
